# Cardiolipin Biosynthesis CL(i-12:0/i-12:0/22:0/24:0) (SMP0431147)

Organism: Mus musculus
Category: Metabolite Pathway / Metabolic

## Summary
Cardiolipin (CL) is an important component of the inner mitochondrial membrane where it constitutes about 20% of the total lipid composition. It is essential for the optimal function of numerous enzymes that are involved in mitochondrial energy metabolism (Wikipedia). Cardiolipin biosynthesis occurs mainly in the mitochondria, but there also exists an alternative synthesis route for CDP-diacylglycerol that takes place in the endoplasmic reticulum. This second route may supplement this pathway. All membrane-localized enzymes are coloured dark green in the image. First, dihydroxyacetone phosphate (or glycerone phosphate) from glycolysis is used by the cytosolic enzyme glycerol-3-phosphate dehydrogenase [NAD(+)] to synthesize sn-glycerol 3-phosphate. Second, the mitochondrial outer membrane enzyme glycerol-3-phosphate acyltransferase esterifies an acyl-group to the sn-1 position of sn-glycerol 3-phosphate to form 1-acyl-sn-glycerol 3-phosphate (lysophosphatidic acid or LPA). Third, the enzyme 1-acyl-sn-glycerol-3-phosphate acyltransferase converts LPA into phosphatidic acid (PA or 1,2-diacyl-sn-glycerol 3-phosphate) by esterifying an acyl-group to the sn-2 position of the glycerol backbone. PA is then transferred to the inner mitochondrial membrane to continue cardiolipin synthesis. Fourth, magnesium-dependent phosphatidate cytidylyltransferase catalyzes the conversion of PA into CDP-diacylglycerol. Fifth, CDP-diacylglycerol--glycerol-3-phosphate 3-phosphatidyltransferase synthesizes phosphatidylglycerophosphate (PGP). Sixth, phosphatidylglycerophosphatase and protein-tyrosine phosphatase dephosphorylates PGP to form phosphatidylglycerol (PG). Last, cardiolipin synthase catalyzes the synthesis of cardiolipin by transferring a phosphatidyl group from a second CDP-diacylglycerol to PG. It requires a divalent metal cation cofactor.

## References
PMID 3027100, PMID 3755721, PMID 3015943, PMID 1721057, PMID 16682971, PMID 16141072